Citric acid cycle in Vibrio mimicus MB 451
Subsystem of AGORA2 Vibrio mimicus MB 451, a genome-scale metabolic model of Vibrio mimicus MB 451, version 2.01. It holds 22 reactions and 34 genes.

1. aconitase (half-reaction A, Citrate hydro-lyase) (ACONTa), EC 4.2.1.3
   Citrate ⇌ cis-Aconitate + H2O  (cytosol)
   Genes: g.2920.peg.1599 or (g.2920.peg.1599 and unknown gene)

2. aconitase (half-reaction B, Isocitrate hydro-lyase) (ACONTb), EC 4.2.1.3
   cis-Aconitate + H2O ⇌ Isocitrate  (cytosol)
   Genes: g.2920.peg.1599 or (unknown gene and g.2920.peg.1599)

3. Isocitrate Dehydrogenase (NADP) (ICDHy), EC 1.1.1.42
   Isocitrate + NADP+ → 2-Oxoglutarate + CO2 + NADPH  (cytosol)
   Genes: 675806.3.1540_10.peg or 675806.3.1540_10.peg

4. 2-oxoglutarate dehydrogenase (r0163c), EC 1.2.4.2
   2-Oxoglutarate + H+ + Thiamine diphosphate → 3-Carboxy-1-hydroxypropyl-ThPP + CO2  (cytosol)
   Genes: 675806.3.623_11.peg or 675806.3.624_12.peg

5. 3-Carboxy-1-hydroxypropyl-ThPP:lipoamide (3CARLPDH), EC 1.2.4.2
   3-Carboxy-1-hydroxypropyl-ThPP + lipoamide ⇌ S-Succinyldihydrolipoamide + Thiamine diphosphate  (cytosol)
   Genes: 675806.3.623_11.peg or 675806.3.624_12.peg

6. Isocitrate lyase (ICL), EC 4.1.3.1
   Isocitrate → glyoxylate + Succinate  (cytosol)
   Genes: 675806.3.1915_41.peg

7. succinate dehydrogenase (SUCD1), EC 1.3.5.2
   FAD + Succinate ⇌ FADH2 + Fumarate  (cytosol)
   Genes: g.2920.peg.3888 or g.2920.peg.3539 or (unknown gene and (g.2920.peg.3601 or g.2920.peg.3226) and (g.2920.peg.3693 or g.2920.peg.3062)) or g.2920.peg.3857 or g.2920.peg.3720

8. fumarate reductase (FRD2), EC 1.3.99.1
   Fumarate + Menaquinol 8 → Menaquinone 8 + Succinate  (cytosol)
   Genes: 675806.3.622_23.peg or 675806.3.92_26.peg or 675806.3.93_24.peg or 675806.3.94_23.peg or 675806.3.95_22.peg

9. succinate dehydrogenase (irreversible) (menaquinone8) (SUCDimq)
   Menaquinone 8 + Succinate → Fumarate + Menaquinol 8  (cytosol)
   Genes: 675806.3.619_29.peg or 675806.3.620_33.peg or 675806.3.621_27.peg

10. fumarate reductase (FRD3), EC 1.3.99.1
   2-Demethylmenaquinol 8 + Fumarate → 2-Demethylmenaquinone 8 + Succinate  (cytosol)
   Genes: 675806.3.622_23.peg or 675806.3.92_26.peg or 675806.3.93_24.peg or 675806.3.94_23.peg or 675806.3.95_22.peg

11. succinate dehydrogenase (irreversible) (SUCDi), EC 1.3.5.2
   Ubiquinone-8 + Succinate → Fumarate + Ubiquinol-8  (cytosol)
   Genes: 675806.3.619_29.peg or 675806.3.620_33.peg or 675806.3.621_27.peg

12. fumarate reductase (FRD7), EC 1.3.99.1
   Fumarate + Ubiquinol-8 → Ubiquinone-8 + Succinate  (cytosol)

13. succinyl-CoA synthetase (ADP-forming) (SUCOAS), EC 6.2.1.5
   ATP + CoA + Succinate ⇌ ADP + phosphate + Succinyl-CoA  (cytosol)
   Genes: 675806.3.625_21.peg or 675806.3.626_20.peg

14. succinyl-CoA:enzyme N6-(dihydrolipoyl)lysine S-succinyltransferase, irreversible (r0556ci)
   dihydrolipoamide + Succinyl-CoA → S-Succinyldihydrolipoamide + CoA  (cytosol)
   Genes: 675806.3.623_11.peg or 675806.3.624_12.peg

15. Fumarase (FUM), EC 4.2.1.2
   Fumarate + H2O ⇌ L-malate  (cytosol)
   Genes: 675806.3.1108_36.peg or 675806.3.1373_34.peg or 675806.3.57_36.peg

16. Malate Dehydrogenase (MDH), EC 1.1.1.299, 1.1.1.37
   L-malate + NAD+ ⇌ H+ + NADH + Oxaloacetate  (cytosol)
   Genes: 675806.3.2194_38.peg

17. ITP oxaloacetate carboxy lyase adding ITP phosphoenolpyruvate forming, irreversible (OAACLi)
   ITP(3-) + Oxaloacetate → CO2 + IDP(3-) + Phosphoenolpyruvate  (cytosol)
   Genes: g.2920.peg.1138

18. Oxaloacetate synthase, reversible (OAASr), EC 2.3.3.1, 2.3.3.3, 4.1.3.7
   Citrate + CoA + H+ ⇌ Acetyl-CoA + H2O + Oxaloacetate  (cytosol)
   Genes: 675806.3.618.peg

19. phosphoenolpyruvate carboxykinase (PPCK), EC 4.1.1.49
   ATP + Oxaloacetate → ADP + CO2 + Phosphoenolpyruvate  (cytosol)
   Genes: 675806.3.14_20.peg

20. malic enzyme (NAD) (ME1), EC 1.1.1.38
   L-malate + NAD+ → CO2 + NADH + Pyruvate  (cytosol)
   Genes: g.2920.peg.869

21. Citrate Lyase (CITL), EC 4.1.3.6
   Citrate → Acetate + Oxaloacetate  (cytosol)
   Genes: (g.2920.peg.74 or g.2920.peg.458) or g.2920.peg.362

22. succinate dehyrdogenase (SUCD4), EC 1.3.99.1
   FADH2 + Ubiquinone-8 ⇌ FAD + Ubiquinol-8  (cytosol)
   Genes: ((g.2920.peg.3601 or g.2920.peg.3226) and (g.2920.peg.3062 or g.2920.peg.3693)) or g.2920.peg.3888 or g.2920.peg.3539